One subsystem of 1496.2546.PATRIC.KEGGprot.bhi (csbl/cdifficile_diet_interactions), a genome-scale metabolic model of an organism or community that the file does not name: 14 reactions and 20 genes.
The model file names no subsystems; reactions are grouped by the subsystem or pathway that their identifiers have in BiGG, VMH, KEGG or MetaCyc, so a group may be only a fragment of its pathway.
The model names genes by KEGG entries, such as cdc:CD196_1588. These are probably homologs, not this organism's own genes.

1. Glycerophosphodiester phosphodiesterase (Glycerophosphoethanolamine), EC 3.1.4.2, 3.1.4.46
   Glycerophosphoethanolamine + H2O -> H+ + Glycerol-3-phosphate + Aminoethanol  (cytosol)
   Genes: cdc:CD196_1588 or cdc:CD196_1271 or mana:MAMMFC1_04217 or bcf:bcf_13095

2. 1.1.1.8-RXN, EC 1.1.1.94
   NAD + Glycerol-3-phosphate <-> NADH + H+ + Glycerone-phosphate  (cytosol)
   Genes: cdc:CD196_2471

3. Glycerol-3-Phosphate Dehydrogenase (Nad(P)+)-(Nadp), EC 1.1.1.94
   NADP + Glycerol-3-phosphate <-> NADPH + H+ + Glycerone-phosphate  (cytosol)
   Genes: cdc:CD196_2471

4. CDPdiacylglycerol:sn-glycerol-3-phosphate 3-phosphatidyltransferase, EC 2.7.8.5
   Glycerol-3-phosphate + CDP-diacylglycerol <-> CMP + H+ + Phosphatidylglycerophosphate  (cytosol)
   Genes: cdf:CD630_13270

5. Phosphatidylglycerophosphate phosphohydrolase, EC 3.1.3.27
   Phosphatidylglycerophosphate + H2O <-> Phosphate + Phosphatidylglycerol  (cytosol)
   Genes: pib:BBD41_25135

6. cardiolipin synthase, EC 2.7.8.-
   2 Phosphatidylglycerol <-> Cardiolipin + Glycerol  (cytosol)
   Genes: xph:XppCFBP6546_13635 or anr:Ana3638_18280 or cdf:CD630_34040 or cdc:CD196_0205 or caba:SBC2_45820

7. Cdp-Diacylglycerol:Phosphatidylglycerol 3-Phosphatidyltransferase, EC 2.7.8.-
   CDP-diacylglycerol + Phosphatidylglycerol <-> Cardiolipin + CMP + H+  (cytosol)
   Genes: cdc:CD196_0441

8. CTP:sn-glycerol-3-phosphate cytidylyltransferase, EC 2.7.7.39
   CTP + Glycerol-3-phosphate <-> CDPglycerol + PPi  (cytosol)

9. Ethanolamine Ammonia-Lyase (Acetaldehyde-Forming), EC 4.3.1.7
   Aminoethanol -> NH3 + Acetaldehyde  (cytosol)
   Genes: cdc:CD196_1787 or cdc:CD196_1788 or cdc:CD196_1789

10. Phosphatidylethanolamine phosphatidohydrolase, EC 3.1.4.4
   Phosphatidylethanolamine + H2O <-> H+ + Aminoethanol + 1,2-diacyl-sn-glycerol 3-phosphate  (cytosol)
   Genes: dex:HWD60_04795

11. CTP:phosphatidate cytidyltransferase, EC 2.7.7.41
   CTP + 1,2-diacyl-sn-glycerol 3-phosphate <-> CDP-diacylglycerol + PPi  (cytosol)
   Genes: cdf:CD630_21350

12. Phosphatidylcholine phosphatidohydrolase, EC 3.1.4.4
   Lecithin + H2O <-> H+ + Choline + 1,2-diacyl-sn-glycerol 3-phosphate  (cytosol)
   Genes: dex:HWD60_04795

13. Sn-Glycero-3-Phosphocholine Glycerophosphohydrolase, EC 3.1.4.2, 3.1.4.46
   Glycerophosphocholine + H2O -> Choline + H+ + Glycerol-3-phosphate  (cytosol)
   Genes: cdc:CD196_1588 or cdc:CD196_1271 or mana:MAMMFC1_04217 or bcf:bcf_13095

14. Phsophatidyl-L-serine carboxy-lyase, EC 4.1.1.65
   ps_BS + H+ <-> CO2 + Phosphatidylethanolamine  (cytosol)
   Genes: lbl:LBL_1850 or lbj:LBJ_1632

Subsystem: Glycerophospholipid metabolism